Amino Acids Transporter in Faecalibacterium prausnitzii
Subsystem of Faecalibacterium prausnitzii A2-165 (SysBioChalmers/GEM2CB_model), a genome-scale metabolic model of Faecalibacterium prausnitzii. It holds 19 reactions and 22 genes.

1. L-methionine transport via ABC system (periplasm)
   ATP_C10H16N5O13P3 [cytosol] + H2O_H2O [cytosol] + L-Methionine_C5H11NO2S [extraorganism] -> ADP_C10H15N5O10P2 [cytosol] + H+ [cytosol] + Phosphate_H3O4P [cytosol] + L-Methionine_C5H11NO2S [cytosol]
   Genes: FAEPRAA2165_03035 and FAEPRAA2165_03034 and FAEPRAA2165_01277 and FAEPRAA2165_01278

2. L-threonine transport via ABC system (periplasm)
   ATP_C10H16N5O13P3 [cytosol] + H2O_H2O [cytosol] + L-Threonine_C4H9NO3 [extraorganism] -> ADP_C10H15N5O10P2 [cytosol] + H+ [cytosol] + Phosphate_H3O4P [cytosol] + L-Threonine_C4H9NO3 [cytosol]
   Genes: FAEPRAA2165_01072 and FAEPRAA2165_01071 and FAEPRAA2165_01070 and FAEPRAA2165_01069 and FAEPRAA2165_01068

3. L-threonine  via sodium symport (periplasm)
   L-Threonine_C4H9NO3 [extraorganism] + Sodium_Na [extraorganism] -> L-Threonine_C4H9NO3 [cytosol] + Sodium_Na [cytosol]
   Genes: FAEPRAA2165_00041

4. Na+/Proline-L symporter (periplasm)
   Sodium_Na [extraorganism] + L-Proline_C5H9NO2 [extraorganism] -> Sodium_Na [cytosol] + L-Proline_C5H9NO2 [cytosol]
   Genes: FAEPRAA2165_02752

5. L-alanine transport in via proton symport (periplasm)
   H+ [extraorganism] + L-Alanine_C3H7NO2 [extraorganism] -> H+ [cytosol] + L-Alanine_C3H7NO2 [cytosol]
   Genes: FAEPRAA2165_00412 and FAEPRAA2165_02611

6. L-alanine transport in via sodium symport (periplasm)
   Sodium_Na [extraorganism] + L-Alanine_C3H7NO2 [extraorganism] -> Sodium_Na [cytosol] + L-Alanine_C3H7NO2 [cytosol]
   Genes: FAEPRAA2165_00412 and FAEPRAA2165_02611

7. L-serine via sodium symport (periplasm)
   Sodium_Na [extraorganism] + L-Serine_C3H7NO3 [extraorganism] -> Sodium_Na [cytosol] + L-Serine_C3H7NO3 [cytosol]
   Genes: FAEPRAA2165_00041

8. L-tyrosine transport in via sodium symport (periplasm)
   Sodium_Na [extraorganism] + L-Tyrosine_C9H11NO3 [extraorganism] -> Sodium_Na [cytosol] + L-Tyrosine_C9H11NO3 [cytosol]
   Genes: FAEPRAA2165_02628

9. L-glutamine transport via ABC system (periplasm), EC 3.6.3.21
   ATP_C10H16N5O13P3 [cytosol] + H2O_H2O [cytosol] + L-Glutamine_C5H10N2O3 [extraorganism] -> ADP_C10H15N5O10P2 [cytosol] + H+ [cytosol] + Phosphate_H3O4P [cytosol] + L-Glutamine_C5H10N2O3 [cytosol]
   Genes: FAEPRAA2165_03088 and FAEPRAA2165_03087

10. L-cysteine uptake via ABC system (periplasm), EC 3.6.3.21
   ATP_C10H16N5O13P3 [cytosol] + H2O_H2O [cytosol] + L-Cysteine_C3H7NO2S [extraorganism] -> ADP_C10H15N5O10P2 [cytosol] + H+ [cytosol] + Phosphate_H3O4P [cytosol] + L-Cysteine_C3H7NO2S [cytosol]
   Genes: FAEPRAA2165_01220 and FAEPRAA2165_01218 and FAEPRAA2165_03374

11. glycine transport in via sodium symport (periplasm)
   Sodium_Na [extraorganism] + Glycine_C2H5NO2 [extraorganism] -> Sodium_Na [cytosol] + Glycine_C2H5NO2 [cytosol]
   Genes: FAEPRAA2165_00412 and FAEPRAA2165_02611

12. L-Tryptophan transport in via sodium symport (periplasm)
   ATP_C10H16N5O13P3 [cytosol] + H2O_H2O [cytosol] + L-Tryptophan_C11H12N2O2 [extraorganism] -> ADP_C10H15N5O10P2 [cytosol] + H+ [cytosol] + Phosphate_H3O4P [cytosol] + L-Tryptophan_C11H12N2O2 [cytosol]
   Genes: FAEPRAA2165_03445

13. L-valine transport via ABC system (periplasm)
   ATP_C10H16N5O13P3 [cytosol] + H2O_H2O [cytosol] + L-Valine_C5H11NO2 [extraorganism] -> ADP_C10H15N5O10P2 [cytosol] + H+ [cytosol] + Phosphate_H3O4P [cytosol] + L-Valine_C5H11NO2 [cytosol]
   Genes: FAEPRAA2165_01072 and FAEPRAA2165_01071 and FAEPRAA2165_01070 and FAEPRAA2165_01069 and FAEPRAA2165_01072 and FAEPRAA2165_01068 and FAEPRAA2165_01069

14. L-valine transport via ABC system (periplasm)
   H+ [extraorganism] + L-Valine_C5H11NO2 [cytosol] -> H+ [cytosol] + L-Valine_C5H11NO2 [extraorganism]
   Genes: FAEPRAA2165_02753 and FAEPRAA2165_02754

15. L-isoleucine transport via ABC system (periplasm)
   ATP_C10H16N5O13P3 [cytosol] + H2O_H2O [cytosol] + L-Isoleucine_C6H13NO2 [extraorganism] -> ADP_C10H15N5O10P2 [cytosol] + H+ [cytosol] + Phosphate_H3O4P [cytosol] + L-Isoleucine_C6H13NO2 [cytosol]
   Genes: FAEPRAA2165_01072 and FAEPRAA2165_01071 and FAEPRAA2165_01070 and FAEPRAA2165_01069 and FAEPRAA2165_01072 and FAEPRAA2165_01068 and FAEPRAA2165_01069

16. L-isoleucine transport via ABC system (periplasm)
   H+ [extraorganism] + L-Isoleucine_C6H13NO2 [cytosol] -> H+ [cytosol] + L-Isoleucine_C6H13NO2 [extraorganism]
   Genes: FAEPRAA2165_02753 and FAEPRAA2165_02754

17. L-leucine transport via ABC system (periplasm)
   ATP_C10H16N5O13P3 [cytosol] + H2O_H2O [cytosol] + L-Leucine_C6H13NO2 [extraorganism] -> ADP_C10H15N5O10P2 [cytosol] + H+ [cytosol] + Phosphate_H3O4P [cytosol] + L-Leucine_C6H13NO2 [cytosol]
   Genes: FAEPRAA2165_01072 and FAEPRAA2165_01071 and FAEPRAA2165_01070 and FAEPRAA2165_01069 and FAEPRAA2165_01072 and FAEPRAA2165_01068 and FAEPRAA2165_01069

18. L-leucine transport via ABC system (periplasm)
   H+ [extraorganism] + L-Leucine_C6H13NO2 [cytosol] -> H+ [cytosol] + L-Leucine_C6H13NO2 [extraorganism]
   Genes: FAEPRAA2165_02753 and FAEPRAA2165_02754

Boundary reactions, boundary, both ways: L-Tyrosine_C9H11NO3.